Pathway: Starch and sucrose metabolism - Candidatus Nitrosopumilus sp. SW
KEGG pathway niw00500
Organism: Candidatus Nitrosopumilus sp. SW (Prokaryotes > Archaea > Nitrososphaerota > Nitrosopumilus)
The steps and any description are KEGG's general ones. This genome's genes are matched to them by orthology.
Class: Metabolism > Carbohydrate metabolism

Reactions:
* D-Glucose 1-phosphate <=> D-Glucose 6-phosphate (R08639, EC 5.4.2.2). Catalysed by phosphomannomutase / phosphoglucomutase: glmM (Nisw_03825).
* D-Glucose 1-phosphate => CDP-glucose. CTP + D-Glucose 1-phosphate <=> Diphosphate + CDP-glucose (R00956, EC 2.7.7.33). Catalysed by glucose-1-phosphate cytidylyltransferase: rfbF (Nisw_04190).
* D-Glucose 6-phosphate <=> D-Fructose 6-phosphate (R00771, EC 5.3.1.9). Catalysed by glucose/mannose-6-phosphate isomerase: Nisw_04150.
* D-Fructose => D-Fructose 6-phosphate. ATP + D-Fructose <=> ADP + D-Fructose 6-phosphate (R00760, EC 2.7.1.4). Catalysed by fructokinase: Nisw_06020.
